A KEGG organism pathway
Organism: Ruegeria sp. AD91A (Prokaryotes > Bacteria > Alphaproteobacteria > Ruegeria)
Genes are placed on KEGG's reference pathway by orthology. The organism may not use every step.

## Reaction sequence 1 (genes listed for only part of it)
1) Palmitoyl-CoA => trans-Hexadec-2-enoyl-CoA. Palmitoyl-CoA + FAD <=> trans-Hexadec-2-enoyl-CoA + FADH2 (R01279, EC 1.3.8.7). Catalysed by acyl-CoA dehydrogenase: D1823_20430, D1823_20845, D1823_00405.
2) trans-Hexadec-2-enoyl-CoA <=> (S)-3-Hydroxyhexadecanoyl-CoA. (S)-3-Hydroxyhexadecanoyl-CoA <=> trans-Hexadec-2-enoyl-CoA + H2O (R04738, EC 4.2.1.17). Catalysed by 3-hydroxyacyl-CoA dehydrogenase / enoyl-CoA hydratase / 3-hydroxybutyryl-CoA epimerase: D1823_08725.
3) (S)-3-Hydroxyhexadecanoyl-CoA <=> 3-Oxopalmitoyl-CoA. (S)-3-Hydroxyhexadecanoyl-CoA + NAD+ <=> 3-Oxopalmitoyl-CoA + NADH + H+ (R04737, EC 1.1.1.35). Catalysed by 3-hydroxyacyl-CoA dehydrogenase / enoyl-CoA hydratase / 3-hydroxybutyryl-CoA epimerase: D1823_08725; 3-hydroxyacyl-CoA dehydrogenase: D1823_21405.
4) 3-Oxopalmitoyl-CoA <=> Tetradecanoyl-CoA + Acetyl-CoA. Reaction R03991. No gene is listed for this step.
5) Tetradecanoyl-CoA => trans-Tetradec-2-enoyl-CoA. Tetradecanoyl-CoA + FAD <=> trans-Tetradec-2-enoyl-CoA + FADH2 (R03990, EC 1.3.8.7). Catalysed by acyl-CoA dehydrogenase: D1823_20430, D1823_20845, D1823_00405.
6) trans-Tetradec-2-enoyl-CoA <=> (S)-3-Hydroxytetradecanoyl-CoA. (S)-3-Hydroxytetradecanoyl-CoA <=> trans-Tetradec-2-enoyl-CoA + H2O (R04740, EC 4.2.1.17). Catalysed by 3-hydroxyacyl-CoA dehydrogenase / enoyl-CoA hydratase / 3-hydroxybutyryl-CoA epimerase: D1823_08725.
7) (S)-3-Hydroxytetradecanoyl-CoA <=> 3-Oxotetradecanoyl-CoA. (S)-3-Hydroxytetradecanoyl-CoA + NAD+ <=> 3-Oxotetradecanoyl-CoA + NADH (R04739, EC 1.1.1.35). Catalysed by 3-hydroxyacyl-CoA dehydrogenase / enoyl-CoA hydratase / 3-hydroxybutyryl-CoA epimerase: D1823_08725; 3-hydroxyacyl-CoA dehydrogenase: D1823_21405.
8) 3-Oxotetradecanoyl-CoA <=> Lauroyl-CoA + Acetyl-CoA. Reaction R03858. No gene is listed for this step.
9) Lauroyl-CoA => 2-trans-Dodecenoyl-CoA. Lauroyl-CoA + FAD <=> 2-trans-Dodecenoyl-CoA + FADH2 (R03857, EC 1.3.8.7). Catalysed by acyl-CoA dehydrogenase: D1823_20430, D1823_20845, D1823_00405.
10) 2-trans-Dodecenoyl-CoA <=> (S)-3-Hydroxydodecanoyl-CoA. (S)-3-Hydroxydodecanoyl-CoA <=> 2-trans-Dodecenoyl-CoA + H2O (R04170, EC 4.2.1.17). Catalysed by 3-hydroxyacyl-CoA dehydrogenase / enoyl-CoA hydratase / 3-hydroxybutyryl-CoA epimerase: D1823_08725.
11) (S)-3-Hydroxydodecanoyl-CoA <=> 3-Oxododecanoyl-CoA. (S)-3-Hydroxydodecanoyl-CoA + NAD+ <=> 3-Oxododecanoyl-CoA + NADH + H+ (R04741, EC 1.1.1.35). Catalysed by 3-hydroxyacyl-CoA dehydrogenase / enoyl-CoA hydratase / 3-hydroxybutyryl-CoA epimerase: D1823_08725; 3-hydroxyacyl-CoA dehydrogenase: D1823_21405.
12) 3-Oxododecanoyl-CoA <=> Decanoyl-CoA + Acetyl-CoA. Reaction R04742. No gene is listed for this step.
13) Decanoyl-CoA => trans-Dec-2-enoyl-CoA. Decanoyl-CoA + FAD <=> trans-Dec-2-enoyl-CoA + FADH2 (R04754, EC 1.3.8.7). Catalysed by acyl-CoA dehydrogenase: D1823_20430, D1823_20845, D1823_00405.
14) trans-Dec-2-enoyl-CoA <=> (S)-Hydroxydecanoyl-CoA. (S)-Hydroxydecanoyl-CoA <=> trans-Dec-2-enoyl-CoA + H2O (R04744, EC 4.2.1.17). Catalysed by 3-hydroxyacyl-CoA dehydrogenase / enoyl-CoA hydratase / 3-hydroxybutyryl-CoA epimerase: D1823_08725.
15) (S)-Hydroxydecanoyl-CoA <=> 3-Oxodecanoyl-CoA. (S)-Hydroxydecanoyl-CoA + NAD+ <=> 3-Oxodecanoyl-CoA + NADH + H+ (R04743, EC 1.1.1.35). Catalysed by 3-hydroxyacyl-CoA dehydrogenase: D1823_21405.
16) 3-Oxodecanoyl-CoA <=> Octanoyl-CoA + Acetyl-CoA. Reaction R03778. No gene is listed for this step.
17) Octanoyl-CoA => trans-Oct-2-enoyl-CoA. Octanoyl-CoA + FAD <=> trans-Oct-2-enoyl-CoA + FADH2 (R03777, EC 1.3.8.7). Catalysed by acyl-CoA dehydrogenase: D1823_20430, D1823_20845, D1823_00405.
18) trans-Oct-2-enoyl-CoA <=> (S)-3-Hydroxyoctanoyl-CoA. (S)-3-Hydroxyoctanoyl-CoA <=> trans-Oct-2-enoyl-CoA + H2O (R04746, EC 4.2.1.17). Catalysed by 3-hydroxyacyl-CoA dehydrogenase / enoyl-CoA hydratase / 3-hydroxybutyryl-CoA epimerase: D1823_08725.
19) (S)-3-Hydroxyoctanoyl-CoA <=> 3-Oxooctanoyl-CoA. (S)-3-Hydroxyoctanoyl-CoA + NAD+ <=> 3-Oxooctanoyl-CoA + NADH + H+ (R04745, EC 1.1.1.35). Catalysed by 3-hydroxyacyl-CoA dehydrogenase / enoyl-CoA hydratase / 3-hydroxybutyryl-CoA epimerase: D1823_08725; 3-hydroxyacyl-CoA dehydrogenase: D1823_21405.
20) 3-Oxooctanoyl-CoA <=> Hexanoyl-CoA + Acetyl-CoA. Reaction R04747. No gene is listed for this step.
21) Hexanoyl-CoA => trans-Hex-2-enoyl-CoA. Hexanoyl-CoA + FAD <=> trans-Hex-2-enoyl-CoA + FADH2 (R04751, EC 1.3.8.7). Catalysed by acyl-CoA dehydrogenase: D1823_20430, D1823_20845, D1823_00405.
22) trans-Hex-2-enoyl-CoA <=> (S)-Hydroxyhexanoyl-CoA. (S)-Hydroxyhexanoyl-CoA <=> trans-Hex-2-enoyl-CoA + H2O (R04749, EC 4.2.1.17). Catalysed by 3-hydroxyacyl-CoA dehydrogenase / enoyl-CoA hydratase / 3-hydroxybutyryl-CoA epimerase: D1823_08725.
23) (S)-Hydroxyhexanoyl-CoA <=> 3-Oxohexanoyl-CoA. (S)-Hydroxyhexanoyl-CoA + NAD+ <=> 3-Oxohexanoyl-CoA + NADH + H+ (R04748, EC 1.1.1.35). Catalysed by 3-hydroxyacyl-CoA dehydrogenase / enoyl-CoA hydratase / 3-hydroxybutyryl-CoA epimerase: D1823_08725; 3-hydroxyacyl-CoA dehydrogenase: D1823_21405.
24) 3-Oxohexanoyl-CoA <=> Butanoyl-CoA + Acetyl-CoA. Acetyl-CoA + Butanoyl-CoA <=> CoA + 3-Oxohexanoyl-CoA (R01177, EC 2.3.1.9). Catalysed by acetyl-CoA C-acetyltransferase: D1823_08715, D1823_12330, D1823_16960, D1823_13750.
25) Butanoyl-CoA => Crotonoyl-CoA. Butanoyl-CoA + FAD <=> FADH2 + Crotonoyl-CoA (R01175, EC 1.3.8.7). Catalysed by acyl-CoA dehydrogenase: D1823_20430, D1823_20845, D1823_00405.
26) Crotonoyl-CoA <=> (S)-3-Hydroxybutanoyl-CoA. (S)-3-Hydroxybutanoyl-CoA <=> Crotonoyl-CoA + H2O (R03026, EC 4.2.1.17). Catalysed by 3-hydroxyacyl-CoA dehydrogenase / enoyl-CoA hydratase / 3-hydroxybutyryl-CoA epimerase: D1823_08725.
27) (S)-3-Hydroxybutanoyl-CoA <=> Acetoacetyl-CoA. (S)-3-Hydroxybutanoyl-CoA + NAD+ <=> Acetoacetyl-CoA + NADH + H+ (R01975, EC 1.1.1.35). Catalysed by 3-hydroxyacyl-CoA dehydrogenase / enoyl-CoA hydratase / 3-hydroxybutyryl-CoA epimerase: D1823_08725; 3-hydroxyacyl-CoA dehydrogenase: D1823_21405.
28) Acetoacetyl-CoA <=> Acetyl-CoA. 2 Acetyl-CoA <=> CoA + Acetoacetyl-CoA (R00238, EC 2.3.1.9). Catalysed by acetyl-CoA C-acetyltransferase: D1823_08715, D1823_12330, D1823_16960, D1823_13750.

## Further reactions
* Hexadecanoic acid <=> Palmitoyl-CoA. ATP + Hexadecanoic acid + CoA <=> AMP + Palmitoyl-CoA + Diphosphate (R01280, EC 6.2.1.3). Catalysed by long-chain-fatty-acid---CoA ligase: D1823_05595, D1823_15060.
* (S)-3-Hydroxybutanoyl-CoA <=> (R)-3-Hydroxybutanoyl-CoA (R03276, EC 5.1.2.3). Catalysed by 3-hydroxyacyl-CoA dehydrogenase / enoyl-CoA hydratase / 3-hydroxybutyryl-CoA epimerase: D1823_08725.
* Glutaryl-CoA => Crotonoyl-CoA. Glutaryl-CoA + FAD <=> FADH2 + Crotonoyl-CoA + CO2 (R02487, EC 1.3.8.6). Catalysed by glutaryl-CoA dehydrogenase: D1823_18885.
* Primary alcohol <=> Aldehyde. Primary alcohol + NAD+ <=> Aldehyde + NADH + H+ (R00623, EC 1.1.1.1). Catalysed by S-(hydroxymethyl)glutathione dehydrogenase / alcohol dehydrogenase: D1823_15730, D1823_18580; alcohol dehydrogenase, propanol-preferring: adhP (D1823_02425).
* Aldehyde <=> Fatty acid. Aldehyde + NAD+ + H2O <=> Fatty acid + NADH + H+ (R00631, EC 1.2.1.3). Catalysed by aldehyde dehydrogenase (NAD+): D1823_16210, D1823_16370, D1823_15940.
* Fatty acid => omega-Hydroxy fatty acid. Fatty acid + Oxygen + 2 Reduced rubredoxin + 2 H+ <=> omega-Hydroxy fatty acid + 2 Oxidized rubredoxin + H2O (R01347, EC 1.14.15.3). Catalysed by alkane 1-monooxygenase: D1823_16765.
* Oxidized rubredoxin => Reduced rubredoxin. 2 Reduced rubredoxin + NAD+ + H+ <=> 2 Oxidized rubredoxin + NADH (R02000, EC 1.18.1.3). Catalysed by 3-phenylpropionate/trans-cinnamate dioxygenase ferredoxin reductase component: D1823_16085.
* Reduced rubredoxin + Alkane => Primary alcohol + Oxidized rubredoxin. Alkane + 2 Reduced rubredoxin + Oxygen + 2 H+ <=> 2 Oxidized rubredoxin + Primary alcohol + H2O (R02281, EC 1.14.15.3). Catalysed by alkane 1-monooxygenase: D1823_16765.

This pathway is Fatty acid degradation - Ruegeria sp. AD91A.
KEGG pathway rua00071
Class: Metabolism > Lipid metabolism

## Modules complete in this genome
* beta-Oxidation, acyl-CoA synthesis (M00086)
